AC (cumbof/muODE): 8-amino-7-oxononanoate biosynthesis I
Organism: an organism or community that the file does not name
75 reactions and 5 genes.

1. Dodecanoyl-[acyl-carrier protein]:malonyl-CoA C-acyltransferase(decarboxylating, oxoacyl- and enoyl-reducing), EC 1.3.1.9
   H+ + NADH + (2E)-Dodecenoyl-[acp] -> NAD + Dodecanoyl-ACP  (cytosol)
   Genes: CP102254_1_2008 or CP102254_1_2239 or CP102254_1_3286

2. dodecanoyl-[acyl-carrier-protein]:malonyl-[acyl-carrier-protein] C-acyltransferase (decarboxylating), EC 2.3.1.179, 2.3.1.41
   H+ + Dodecanoyl-ACP + Malonyl-acyl-carrierprotein- -> CO2 + 3-oxotetradecanoyl-acp + ACP  (cytosol)
   Genes: CP102254_1_1386 or CP102254_1_2239 or CP102254_1_3120 or CP102254_1_3286

3. (3R)-3-Hydroxytetradecanoyl-[acyl-carrier-protein]:NADP+ oxidoreductase, EC 2.3.1.85, 2.3.1.86
   NADP + HMA <-> H+ + NADPH + 3-oxotetradecanoyl-acp  (cytosol)
   Genes: CP102254_1_2239 or CP102254_1_3286

4. (3R)-3-Hydroxybutanoyl-[acyl-carrier-protein] hydro-lyase, EC 4.2.1.59
   (R)-3-Hydroxybutanoyl-[acyl-carrier protein] -> H2O + But-2-enoyl-[acyl-carrier protein]  (cytosol)

5. Butyryl-[acyl-carrier protein]:malonyl-CoA C-acyltransferase(decarboxylating, oxoacyl- and enoyl-reducing), EC 1.3.1.9
   H+ + NADH + But-2-enoyl-[acyl-carrier protein] -> NAD + Butyryl-ACP  (cytosol)
   Genes: CP102254_1_2008 or CP102254_1_2239 or CP102254_1_3286

6. butyryl-[acyl-carrier protein]:malonyl-[acyl-carrier-protein] C-acyltransferase (decarboxylating), EC 2.3.1.179, 2.3.1.41
   H+ + Butyryl-ACP + Malonyl-acyl-carrierprotein- -> CO2 + 3-Oxohexanoyl-[acp] + ACP  (cytosol)
   Genes: CP102254_1_1386 or CP102254_1_2239 or CP102254_1_3120 or CP102254_1_3286

7. (3R)-3-Hydroxyhexanoyl-[acyl-carrier-protein]:NADP+ oxidoreductase, EC 2.3.1.85, 2.3.1.86
   NADP + D-3-Hydroxyhexanoyl-[acp] <-> H+ + NADPH + 3-Oxohexanoyl-[acp]  (cytosol)
   Genes: CP102254_1_2239 or CP102254_1_3286

8. 3-hydroxyacyl-[acyl-carrier-protein] dehydratase (n-C4:0), EC 4.2.1.59
   (R)-3-Hydroxyacyl-[acyl-carrier protein] <-> H2O + But-2-enoyl-[acyl-carrier protein]  (cytosol)

9. (3R)-3-Hydroxybutanoyl-[acyl-carrier-protein] hydro-lyase, EC 2.3.1.85, 2.3.1.86
   D-3-Hydroxyhexanoyl-[acp] <-> H2O + (2E)-Hexenoyl-[acp]  (cytosol)
   Genes: CP102254_1_2239 or CP102254_1_3286

10. Hexanoyl-[acyl-carrier protein]:malonyl-CoA C-acyltransferase(decarboxylating, oxoacyl- and enoyl-reducing), EC 1.3.1.9
   H+ + NADH + (2E)-Hexenoyl-[acp] -> NAD + Hexanoyl-ACP  (cytosol)
   Genes: CP102254_1_2008 or CP102254_1_2239 or CP102254_1_3286

11. hexanoyl-[acyl-carrier protein]:malonyl-[acyl-carrier-protein] C-acyltransferase (decarboxylating), EC 2.3.1.179, 2.3.1.41
   H+ + Hexanoyl-ACP + Malonyl-acyl-carrierprotein- -> CO2 + 3-oxooctanoyl-acp + ACP  (cytosol)
   Genes: CP102254_1_1386 or CP102254_1_2239 or CP102254_1_3120 or CP102254_1_3286

12. (3R)-3-Hydroxyoctanoyl-[acyl-carrier-protein]:NADP+ oxidoreductase, EC 2.3.1.85, 2.3.1.86
   NADP + (R)-3-Hydroxyoctanoyl-[acyl-carrier protein] <-> H+ + NADPH + 3-oxooctanoyl-acp  (cytosol)
   Genes: CP102254_1_2239 or CP102254_1_3286

13. (3R)-3-Hydroxypalmitoyl-[acyl-carrier-protein] hydro-lyase, EC 2.3.1.85, 2.3.1.86
   R-3-hydroxypalmitoyl-acyl-carrierprotein- <-> H2O + (2E)-Hexadecenoyl-[acp]  (cytosol)
   Genes: CP102254_1_2239 or CP102254_1_3286

14. Hexadecanoyl-[acyl-carrier protein]:malonyl-CoA C-acyltransferase(decarboxylating, oxoacyl- and enoyl-reducing), EC 1.3.1.9
   H+ + NADH + (2E)-Hexadecenoyl-[acp] -> NAD + hexadecanoyl-acp  (cytosol)
   Genes: CP102254_1_2008 or CP102254_1_2239 or CP102254_1_3286

15. trans hexadecenoyl-[acp] reductase, EC 1.3.1.9
   H+ + NADH + (2E)-Hexadecenoyl-[acp] -> NAD + Palmitoyl-ACP  (cytosol)
   Genes: CP102254_1_2008

16. 3-oxoacyl-[acyl-carrier-protein] synthase (n-C18:0), EC 2.3.1.179, 2.3.1.41
   H+ + Malonyl-acyl-carrierprotein- + Palmitoyl-ACP -> CO2 + ACP + 3-Oxooctadecanoyl-[acyl-carrier protein]  (cytosol)
   Genes: CP102254_1_3120

17. 3-oxoacyl-[acyl-carrier-protein] reductase (n-C18:0), EC 1.1.1.100
   H+ + NADPH + 3-Oxooctadecanoyl-[acyl-carrier protein] <-> NADP + R-3-Hydroxyoctadecanoyl-acyl-carrierprotein-  (cytosol)

18. 3-hydroxyacyl-[acyl-carrier-protein] dehydratase (n-C18:0), EC 4.2.1.59
   R-3-Hydroxyoctadecanoyl-acyl-carrierprotein- -> H2O + trans-octadec-2-enoyl-[acyl-carrier protein]  (cytosol)

19. (3R)-3-Hydroxybutanoyl-[acyl-carrier-protein] hydro-lyase, EC 2.3.1.85, 2.3.1.86
   (R)-3-Hydroxyoctanoyl-[acyl-carrier protein] -> H2O + (2E)-Octenoyl-[acp]  (cytosol)
   Genes: CP102254_1_2239 or CP102254_1_3286

20. Octanoyl-[acyl-carrier protein]:malonyl-CoA C-acyltransferase(decarboxylating, oxoacyl- and enoyl-reducing), EC 1.3.1.9
   H+ + NADH + (2E)-Octenoyl-[acp] -> NAD + Octanoyl-ACP  (cytosol)
   Genes: CP102254_1_2008 or CP102254_1_2239 or CP102254_1_3286

21. Octanoyl-[acyl-carrier protein]:malonyl-[acyl-carrier-protein] C-acyltransferase (decarboxylating), EC 2.3.1.179, 2.3.1.41
   H+ + Octanoyl-ACP + Malonyl-acyl-carrierprotein- -> CO2 + 3-oxodecanoyl-acp + ACP  (cytosol)
   Genes: CP102254_1_1386 or CP102254_1_2239 or CP102254_1_3120 or CP102254_1_3286

22. (3R)-3-Hydroxydecanoyl-[acyl-carrier-protein]:NADP+ oxidoreductase, EC 2.3.1.85, 2.3.1.86
   H+ + NADPH + 3-oxodecanoyl-acp -> NADP + (R)-3-Hydroxydecanoyl-[acyl-carrier protein]  (cytosol)
   Genes: CP102254_1_2239 or CP102254_1_3286

23. (3R)-3-Hydroxybutanoyl-[acyl-carrier-protein] hydro-lyase, EC 2.3.1.85, 2.3.1.86
   (R)-3-Hydroxydecanoyl-[acyl-carrier protein] <-> H2O + (2E)-Decenoyl-[acp]  (cytosol)
   Genes: CP102254_1_2239 or CP102254_1_3286

24. Decanoyl-[acyl-carrier protein]:malonyl-CoA C-acyltransferase(decarboxylating, oxoacyl- and enoyl-reducing), EC 1.3.1.9
   H+ + NADH + (2E)-Decenoyl-[acp] -> NAD + Decanoyl-ACP  (cytosol)
   Genes: CP102254_1_2008 or CP102254_1_2239 or CP102254_1_3286

25. Decanoyl-[acyl-carrier protein]:malonyl-[acyl-carrier-protein] C-acyltransferase (decarboxylating), EC 2.3.1.179, 2.3.1.41
   H+ + Decanoyl-ACP + Malonyl-acyl-carrierprotein- -> CO2 + 3-oxododecanoyl-acp + ACP  (cytosol)
   Genes: CP102254_1_1386 or CP102254_1_2239 or CP102254_1_3120 or CP102254_1_3286

26. (3R)-3-Hydroxydodecanoyl-[acyl-carrier-protein]:NADP+ oxidoreductase, EC 2.3.1.85, 2.3.1.86
   NADP + D-3-Hydroxydodecanoyl-[acp] <-> H+ + NADPH + 3-oxododecanoyl-acp  (cytosol)
   Genes: CP102254_1_2239 or CP102254_1_3286

27. (3R)-3-Hydroxypalmitoyl-[acyl-carrier-protein] hydro-lyase, EC 2.3.1.85, 2.3.1.86
   HMA <-> H2O + (2E)-Tetradecenoyl-[acp]  (cytosol)
   Genes: CP102254_1_2239 or CP102254_1_3286

28. Tetradecanoyl-[acyl-carrier protein]:malonyl-CoA C-acyltransferase(decarboxylating, oxoacyl- and enoyl-reducing), EC 1.3.1.9
   H+ + NADH + (2E)-Tetradecenoyl-[acp] -> NAD + Myristoyl-ACP  (cytosol)
   Genes: CP102254_1_2008 or CP102254_1_2239 or CP102254_1_3286

29. Tetradecanoyl-[acyl-carrier protein]:malonyl-[acyl-carrier-protein] C-acyltransferase (decarboxylating), EC 2.3.1.179, 2.3.1.41
   H+ + Myristoyl-ACP + Malonyl-acyl-carrierprotein- -> CO2 + 3-oxohexadecanoyl-acp + ACP  (cytosol)
   Genes: CP102254_1_1386 or CP102254_1_2239 or CP102254_1_3120 or CP102254_1_3286

30. (3R)-3-Hydroxypalmitoyl-[acyl-carrier-protein]:NADP+ oxidoreductase, EC 2.3.1.85, 2.3.1.86
   NADP + R-3-hydroxypalmitoyl-acyl-carrierprotein- <-> H+ + NADPH + 3-oxohexadecanoyl-acp  (cytosol)
   Genes: CP102254_1_2239 or CP102254_1_3286

31. (3R)-3-Hydroxybutanoyl-[acyl-carrier protein]:NADP+ oxidoreductase, EC 2.3.1.85, 2.3.1.86
   NADP + (R)-3-Hydroxybutanoyl-[acyl-carrier protein] <-> H+ + NADPH + Acetoacetyl-ACP  (cytosol)
   Genes: CP102254_1_2239 or CP102254_1_3286

32. Acyl-[acyl-carrier-protein]:malonyl-[acyl-carrier-protein] C-acyltransferase (decarboxylating), EC 2.3.1.179, 2.3.1.41
   H+ + Malonyl-acyl-carrierprotein- + Acetyl-ACP -> CO2 + Acetoacetyl-ACP + ACP  (cytosol)
   Genes: CP102254_1_1386 or CP102254_1_2239 or CP102254_1_3120 or CP102254_1_3286

33. 4-methyl-3-oxo-hexanoyl-ACP:NADP+ oxidoreductase, EC 1.1.1.100
   H+ + NADPH + 4-methyl-3-oxo-hexanoyl-ACP <-> NADP + 4-methyl-3-hydroxy-hexanoyl-ACP  (cytosol)

34. 6-methyl-3-oxo-octanoyl-ACP:NADP+ oxidoreductase, EC 1.1.1.100
   H+ + NADPH + 6-methyl-3-oxo-octanoyl-ACP <-> NADP + 6-methyl-3-hydroxy-octanoyl-ACP  (cytosol)

35. 8-methyl-3-oxo-decanoyl-ACP:NADP+ oxidoreductase, EC 1.1.1.100
   H+ + NADPH + 8-methyl-3-oxo-decanoyl-ACP <-> NADP + 8-methyl-3-hydroxy-decanoyl-ACP  (cytosol)

36. 10-methyl-3-oxo-dodecanoyl-ACP:NADP+ oxidoreductase, EC 1.1.1.100
   H+ + NADPH + 10-methyl-3-oxo-dodecanoyl-ACP <-> NADP + 10-methyl-3-hydroxy-dodecanoyl-ACP  (cytosol)

37. 12-methyl-3-oxo-tetra-decanoyl-ACP:NADP+ oxidoreductase, EC 1.1.1.100
   H+ + NADPH + 12-methyl-3-oxo-tetra-decanoyl-ACP <-> NADP + 12-methyl-3-hydroxy-tetra-decanoyl-ACP  (cytosol)

38. 14-methyl-3-oxo-hexa-decanoyl-ACP:NADP+ oxidoreductase, EC 1.1.1.100
   H+ + NADPH + 14-methyl-3-oxo-hexa-decanoyl-ACP <-> NADP + 14-methyl-3-hydroxy-hexa-decanoyl-ACP  (cytosol)

39. 5-methyl-3-oxo-hexanoyl-ACP:NADP+ oxidoreductase, EC 1.1.1.100
   H+ + NADPH + 5-methyl-3-oxo-hexanoyl-ACP <-> NADP + 5-methyl-3-hydroxy-hexanoyl-ACP  (cytosol)

40. 7-methyl-3-oxo-octanoyl-ACP:NADP+ oxidoreductase, EC 1.1.1.100
   H+ + NADPH + 7-methyl-3-oxo-octanoyl-ACP <-> NADP + 7-methyl-3-hydroxy-octanoyl-ACP  (cytosol)

41. 9-methyl-3-oxo-decanoyl-ACP:NADP+ oxidoreductase, EC 1.1.1.100
   H+ + NADPH + 9-methyl-3-oxo-decanoyl-ACP <-> NADP + 9-methyl-3-hydroxy-decanoyl-ACP  (cytosol)

42. 11-methyl-3-oxo-dodecanoyl-ACP:NADP+ oxidoreductase, EC 1.1.1.100
   H+ + NADPH + 11-methyl-3-oxo-dodecanoyl-ACP <-> NADP + 11-methyl-3-hydroxy-dodecanoyl-ACP  (cytosol)

43. 13-methyl-3-oxo-tetra-decanoyl-ACP:NADP+ oxidoreductase, EC 1.1.1.100
   H+ + NADPH + 13-methyl-3-oxo-tetra-decanoyl-ACP <-> NADP + 13-methyl-3-hydroxy-tetra-decanoyl-ACP  (cytosol)

44. 15-methyl-3-oxo-hexa-decanoyl-ACP:NADP+ oxidoreductase, EC 1.1.1.100
   H+ + NADPH + 15-methyl-3-oxo-hexa-decanoyl-ACP <-> NADP + 15-methyl-3-hydroxy-hexa-decanoyl-ACP  (cytosol)

45. 4-methyl-3-oxo-pentanoyl-ACP:NADP+ oxidoreductase, EC 1.1.1.100
   H+ + NADPH + 4-methyl-3-oxo-pentanoyl-ACP <-> NADP + 4-methyl-3-hydroxy-pentanoyl-ACP  (cytosol)

46. 6-methyl-3-oxo-heptanoyl-ACP:NADP+ oxidoreductase, EC 1.1.1.100
   H+ + NADPH + 6-methyl-3-oxo-heptanoyl-ACP <-> NADP + 6-methyl-3-hydroxy-heptanoyl-ACP  (cytosol)

47. 8-methyl-3-oxo-nonanoyl-ACP:NADP+ oxidoreductase, EC 1.1.1.100
   H+ + NADPH + 8-methyl-3-oxo-nonanoyl-ACP <-> NADP + 8-methyl-3-hydroxy-nonanoyl-ACP  (cytosol)

48. 10-methyl-3-oxo-undecanoyl-ACP:NADP+ oxidoreductase, EC 1.1.1.100
   H+ + NADPH + 10-methyl-3-oxo-undecanoyl-ACP <-> NADP + 10-methyl-3-hydroxy-undecanoyl-ACP  (cytosol)

49. 12-methyl-3-oxo-tridecanoyl-ACP:NADP+ oxidoreductase, EC 1.1.1.100
   H+ + NADPH + 12-methyl-3-oxo-tridecanoyl-ACP <-> NADP + 12-methyl-3-hydroxy-tridecanoyl-ACP  (cytosol)

50. 14-methyl-3-oxo-pentadecanoyl-ACP:NADP+ oxidoreductase, EC 1.1.1.100
   H+ + NADPH + 14-methyl-3-oxo-pentadecanoyl-ACP <-> NADP + 14-methyl-3-hydroxy-pentadecanoyl-ACP  (cytosol)

51. 3-Hydroxyoctodecanoyl-ACP:NADP+ oxidoreductase, EC 1.1.1.100
   H+ + NADPH + 3-Oxooctodecanoyl-ACP <-> NADP + 3-Hydroxyoctodecanoyl-ACP  (cytosol)

52. acyl-[acyl-carrier-protein]:NAD+ oxidoreductase, EC 1.3.1.9
   H+ + NADH + trans-2,3-Dehydroacyl-[acyl-carrier protein] -> NAD + Acyl-[acyl-carrier protein]  (cytosol)
   Genes: CP102254_1_2008

53. (3R)-3-Hydroxypalmitoyl-[acyl-carrier protein] hydro-lyase, EC 4.2.1.59
   R-3-hydroxypalmitoyl-acyl-carrierprotein- <-> H2O + 2-Hexadecenoyl-[acyl-carrier protein]  (cytosol)

54. rxn07579, EC 1.3.1.9
   H+ + NADH + (2E)-Octadecenoyl-[acp] -> NAD + Stearoyl-[acyl-carrier protein]  (cytosol)
   Genes: CP102254_1_2008

55. 3-oxoacyl-[acyl-carrier-protein] synthase (n-C12:1), EC 2.3.1.179, 2.3.1.41
   H+ + Malonyl-acyl-carrierprotein- + cis-dec-3-enoyl-[acyl-carrier protein] -> CO2 + ACP + 3-oxo-cis-dodec-5-enoyl-[acyl-carrier protein]  (cytosol)
   Genes: CP102254_1_3120

56. 3-oxoacyl-[acyl-carrier-protein] reductase (n-C12:1), EC 1.1.1.100
   H+ + NADPH + 3-oxo-cis-dodec-5-enoyl-[acyl-carrier protein] <-> NADP + (R)-3-hydroxy-cis-dodec-5-enoyl-[acyl-carrier protein]  (cytosol)

57. 3-hydroxyacyl-[acyl-carrier-protein] dehydratase (n-C12:1), EC 4.2.1.59
   (R)-3-hydroxy-cis-dodec-5-enoyl-[acyl-carrier protein] -> H2O + trans-3-cis-5-dodecenoyl-[acyl-carrier protein]  (cytosol)

58. enoyl-[acyl-carrier-protein] reductase (NADH) (n-C12:1), EC 1.3.1.9
   H+ + NADH + trans-3-cis-5-dodecenoyl-[acyl-carrier protein] <-> NAD + cis-dodec-5-enoyl-[acyl-carrier protein]  (cytosol)
   Genes: CP102254_1_2008

59. 3-oxoacyl-[acyl-carrier-protein] synthase (n-C14:1), EC 2.3.1.179, 2.3.1.41
   H+ + Malonyl-acyl-carrierprotein- + cis-dodec-5-enoyl-[acyl-carrier protein] -> CO2 + ACP + 3-oxo-cis-myristol-7-eoyl-[acyl-carrier protein]  (cytosol)
   Genes: CP102254_1_3120

60. 3-oxoacyl-[acyl-carrier-protein] reductase (n-C14:1), EC 1.1.1.100
   H+ + NADPH + 3-oxo-cis-myristol-7-eoyl-[acyl-carrier protein] <-> NADP + (R)-3-hydroxy-cis-myristol-7-eoyl-[acyl-carrier protein]  (cytosol)

61. 3-hydroxyacyl-[acyl-carrier-protein] dehydratase (n-C14:1), EC 4.2.1.59
   (R)-3-hydroxy-cis-myristol-7-eoyl-[acyl-carrier protein] -> H2O + trans-3-cis-7-myristoleoyl-[acyl-carrier protein]  (cytosol)

62. enoyl-[acyl-carrier-protein] reductase (NADH) (n-C14:1), EC 1.3.1.9
   H+ + NADH + trans-3-cis-7-myristoleoyl-[acyl-carrier protein] <-> NAD + Tetradecenoyl-ACP  (cytosol)
   Genes: CP102254_1_2008

63. 3-oxoacyl-[acyl-carrier-protein] synthase (n-C16:1), EC 2.3.1.179, 2.3.1.41
   H+ + Malonyl-acyl-carrierprotein- + Tetradecenoyl-ACP -> CO2 + ACP + 3-oxo-cis-palm-9-eoyl-[acyl-carrier protein]  (cytosol)
   Genes: CP102254_1_3120

64. 3-oxoacyl-[acyl-carrier-protein] reductase (n-C16:1), EC 1.1.1.100
   H+ + NADPH + 3-oxo-cis-palm-9-eoyl-[acyl-carrier protein] <-> NADP + (R)-3-hydroxy-cis-palm-9-eoyl-[acyl-carrier protein]  (cytosol)

65. 3-hydroxyacyl-[acyl-carrier-protein] dehydratase (n-C16:1), EC 4.2.1.59
   (R)-3-hydroxy-cis-palm-9-eoyl-[acyl-carrier protein] -> H2O + trans-3-cis-9-palmitoleoyl-[acyl-carrier protein]  (cytosol)

66. enoyl-[acyl-carrier-protein] reductase (NADH) (n-C16:1), EC 1.3.1.9
   H+ + NADH + trans-3-cis-9-palmitoleoyl-[acyl-carrier protein] <-> NAD + Hexadecenoyl-ACP  (cytosol)
   Genes: CP102254_1_2008

67. 3-oxoacyl-[acyl-carrier-protein] synthase (n-C18:1), EC 2.3.1.179, 2.3.1.41
   H+ + Malonyl-acyl-carrierprotein- + Hexadecenoyl-ACP -> CO2 + ACP + 3-oxo-cis-vacc-11-enoyl-[acyl-carrier protein]  (cytosol)
   Genes: CP102254_1_3120

68. 3-oxoacyl-[acyl-carrier-protein] reductase (n-C18:1), EC 1.1.1.100
   H+ + NADPH + 3-oxo-cis-vacc-11-enoyl-[acyl-carrier protein] <-> NADP + (R)-3-hydroxy-cis-vacc-11-enoyl-[acyl-carrier protein]  (cytosol)

69. 3-hydroxyacyl-[acyl-carrier-protein] dehydratase (n-C18:1), EC 4.2.1.59
   (R)-3-hydroxy-cis-vacc-11-enoyl-[acyl-carrier protein] -> H2O + trans-3-cis-11-vacceoyl-[acyl-carrier protein]  (cytosol)

70. enoyl-[acyl-carrier-protein] reductase (NADH) (n-C18:1), EC 1.3.1.9
   H+ + NADH + trans-3-cis-11-vacceoyl-[acyl-carrier protein] <-> NAD + Octadecenoyl-ACP  (cytosol)
   Genes: CP102254_1_2008

71. b-ketoacyl synthetase (Iso-C14:0), EC 2.3.1.179, 2.3.1.41
   12 H+ + 8 NADPH + 4 Malonyl-acyl-carrierprotein- + Iso-C6:0 ACP -> 4 H2O + 4 CO2 + 8 NADP + 4 ACP + Iso-C14:0 ACP  (cytosol)
   Genes: CP102254_1_3120

72. b-ketoacyl synthetase (Iso-C15:0), EC 2.3.1.179, 2.3.1.41
   12 H+ + 8 NADPH + 4 Malonyl-acyl-carrierprotein- + Iso-C7:0 ACP -> 4 H2O + 4 CO2 + 8 NADP + 4 ACP + iso-C15:0 ACP  (cytosol)
   Genes: CP102254_1_3120

73. b-ketoacyl synthetase (C15:0), EC 2.3.1.179, 2.3.1.41
   15 H+ + 10 NADPH + 5 Malonyl-acyl-carrierprotein- + Fatty Acid (n-C5:0 ACP) -> 5 H2O + 5 CO2 + 10 NADP + 5 ACP + pentadecanoyl-ACP (n-C15:0ACP)  (cytosol)
   Genes: CP102254_1_3120

74. b-ketoacyl synthetase (Iso-C16:0), EC 2.3.1.179, 2.3.1.41
   15 H+ + 10 NADPH + 5 Malonyl-acyl-carrierprotein- + Iso-C6:0 ACP -> 5 H2O + 5 CO2 + 10 NADP + 5 ACP + Iso-C16:0 ACP  (cytosol)
   Genes: CP102254_1_3120

75. b-ketoacyl synthetase (C17:0), EC 2.3.1.179, 2.3.1.41
   18 H+ + 12 NADPH + 6 Malonyl-acyl-carrierprotein- + Fatty Acid (n-C5:0 ACP) -> 6 H2O + 6 CO2 + 12 NADP + 6 ACP + heptadecanoyl-ACP (n-C17:0ACP)  (cytosol)
   Genes: CP102254_1_3120

Genes: CP102254_1_2008, CP102254_1_2239, CP102254_1_3286, CP102254_1_1386, CP102254_1_3120